One subsystem of filtered-Reactions.tbl (DriesClose/Validation-PaRMMoSaHN), a genome-scale metabolic model of an organism or community that the file does not name: 8 reactions and 24 genes.

1. ATP phosphohydrolase (protein-secreting), EC 7.1.2.2, 3.6.3.14
   H2O + ATP → Phosphate + H+ + ADP  (cytosol)
   Genes: (KDHFCO_10065 and KDHFCO_10075) or KDHFCO_01420 or KDHFCO_01425 or KDHFCO_01725 or KDHFCO_01730 or KDHFCO_06260 or KDHFCO_06265 or KDHFCO_06510 or KDHFCO_08035 or KDHFCO_08250 or KDHFCO_08415 or KDHFCO_09605 or KDHFCO_09630 or KDHFCO_09810 or KDHFCO_09815 or KDHFCO_10050 or KDHFCO_10265

2. ATP phosphohydrolase (disaccharide-importing), EC 3.6.3.18, 7.5.2.2
   H2O [cytosol] + ATP [cytosol] + Amylotriose [extracellular space] → Phosphate [cytosol] + H+ [cytosol] + ADP [cytosol] + Amylotriose [cytosol]
   Genes: KDHFCO_02320

3. alpha-amylase, EC 3.2.1.1
   Starch ⇌ Dextrin  (cytosol)
   Genes: KDHFCO_03915 or KDHFCO_03925 or KDHFCO_03930

4. alpha or beta glcosidase (acting on maltotridecaose), EC 3.2.1.1
   Maltotridecaose-e0 + 6 H2O → D-Glucose + 6 Maltose  (extracellular space)
   Genes: KDHFCO_03915 or KDHFCO_03925 or KDHFCO_03930

5. Maltose-ABC transport, EC 3.6.3.18, 3.6.3.19, 3.A.1.1.-
   H2O [cytosol] + ATP [cytosol] + Maltose [extracellular space] → Phosphate [cytosol] + H+ [cytosol] + Maltose [cytosol] + ADP [cytosol]
   Genes: KDHFCO_02320 or KDHFCO_06960 or KDHFCO_07605

6. alpha or beta glcosidase (acting on maltooctaose), EC 3.2.1.1
   3 H2O + Maltooctaose-e0 → 4 Maltose  (extracellular space)
   Genes: KDHFCO_03915 or KDHFCO_03925 or KDHFCO_03930

7. alpha or beta glcosidase (acting on maltohexose), EC 3.2.1.1
   2 H2O + Maltohexaose-e0 → 3 Maltose  (extracellular space)
   Genes: KDHFCO_03915 or KDHFCO_03925 or KDHFCO_03930

8. alpha or beta glcosidase (acting on maltoundecaose), EC 3.2.1.1
   5 H2O + Maltoundecaose-e0 → D-Glucose + 5 Maltose  (extracellular space)
   Genes: KDHFCO_03915 or KDHFCO_03925 or KDHFCO_03930

Subsystem: EXC-STARCH-N27